peptidoglycan maturation (meso-diaminopimelate containing) in an organism or community that the file does not name
Subsystem of 2_Group2_ENRICHMENT (AuReMe/MeneVal), a genome-scale metabolic model of an organism or community that the file does not name. It holds 4 reactions and 13 genes.
The model file names no subsystems; reactions are grouped by the subsystem or pathway that their identifiers have in BiGG, VMH, KEGG or MetaCyc, so a group may be only a fragment of its pathway.

1. Penicillin-binding protein 6B precursor
   a nascent peptidoglycan with (L-alanyl-γ-D-glutamyl-meso-2,6-diaminopimeloyl-D-alanyl-D-alanine) pentapeptide + H2O => D-alanine + a nascent peptidoglycan with (L-alanyl-γ-D-glutamyl-meso-2,6-diaminopimeloyl-D-alanine) tetrapeptide  (cytosol)
   Genes: (c5238) or (c0924) or (c2538) or (c3939) or (c0722) or (c0480) or (c2452) or (c4166) or (c0183)

2. Muramoyltetrapeptide carboxypeptidase
   a nascent peptidoglycan with (L-alanyl-γ-D-glutamyl-meso-2,6-diaminopimeloyl-D-alanine) tetrapeptide + H2O => D-alanine + a nascent peptidoglycan with (L-alanyl-γ-D-glutamyl-meso-2,6-diaminopimelate) tripeptide  (cytosol)
   Genes: c1641

3. Monofunctional biosynthetic peptidoglycan transglycosylase
   ditrans,octacis-undecaprenyldiphospho-[(N-acetyl-β-D-glucosaminyl)-(1,4)-]-N-acetyl-α-D-muramoyl-L-alanyl-γ-D-glutamyl-meso-2,6-diaminopimeloyl-D-alanyl-D-alanine + a nascent peptidoglycan with (L-alanyl-γ-D-glutamyl-meso-2,6-diaminopimeloyl-D-alanyl-D-alanine) pentapeptide => di-trans,octa-cis-undecaprenyl diphosphate + a nascent peptidoglycan with (L-alanyl-γ-D-glutamyl-meso-2,6-diaminopimeloyl-D-alanyl-D-alanine) pentapeptide  (cytosol)
   Genes: (c4166) or (c0183) or (c3968) or (c0102)

4. peptidoglycan transpeptidase (Gram-negative bacteria)
   a peptidoglycan with (L-alanyl-γ-D-glutamyl-meso-2,6-diaminopimeloyl-D-alanine) tetrapeptide + a nascent peptidoglycan with (L-alanyl-γ-D-glutamyl-meso-2,6-diaminopimeloyl-D-alanyl-D-alanine) pentapeptide => a nascent peptidoglycan with D,D cross-links (meso-diaminopimelate containing) + D-alanine  (cytosol)
   Genes: (c0722) or (c3939) or (c0924) or (c2452) or (c0102) or (c4166) or (c0726) or (c0183) or (c5238) or (c2538) or (c0480)

Genes: c5238, c0924, c2538, c3939, c0722, c0480, c2452, c4166, c0183, c3968, c0102, c0726, c1641